Glutamate metabolism in Clostridium pasteurianum DSM 525 ATCC 6013
Subsystem of AGORA2 Clostridium pasteurianum DSM 525 ATCC 6013, a genome-scale metabolic model of Clostridium pasteurianum DSM 525 ATCC 6013, version 2.01. It holds 5 reactions and 7 genes.

1. glutamate racemase (GLUR), EC 5.1.1.3
   D-Glutamate <-> L-glutamate  (cytosol)
   Genes: F502_RS17430

2. 4-aminobutyrate transaminase (ABTAr), EC 2.6.1.19
   4-Aminobutanoate + 2-Oxoglutarate <-> L-glutamate + Succinic semialdehyde  (cytosol)
   Genes: F502_RS19170

3. Glutamine Synthetase (GLNS), EC 6.3.1.2
   ATP + L-glutamate + Ammonium -> ADP + L-glutamine + proton + hydrogenphosphate  (cytosol)
   Genes: F502_RS17435

4. glutaminase (GLUN), EC 1.4.1.13, 1.4.7.1, 3.5.1.2, 3.5.1.38, 4.3.3.6, 6.3.4.2, 6.3.5.2, 6.3.5.4, 6.3.5.5
   L-glutamine + Water -> L-glutamate + Ammonium  (cytosol)
   Genes: F502_RS06930

5. L-Glutamate:NADP+ oxidoreductase (transaminating) (GLUOX), EC 1.4.1.13
   2 L-glutamate + Nicotinamide adenine dinucleotide phosphate <-> 2-Oxoglutarate + L-glutamine + proton + Nicotinamide adenine dinucleotide phosphate - reduced  (cytosol)
   Genes: (F502_RS03970 or F502_RS06215) and F502_RS03975

Genes: F502_RS19170, F502_RS17435, F502_RS06930, F502_RS03970, F502_RS06215, F502_RS03975, F502_RS17430